Arginine and proline metabolism in Mycoplasma hyopneumoniae J
Subsystem of EMBL GEMs Mycoplasma hyopneumoniae J, a genome-scale metabolic model of Mycoplasma hyopneumoniae J. It holds 4 reactions and 1 gene.
The model file names no subsystems; reactions are grouped by the subsystem or pathway that their identifiers have in BiGG, VMH, KEGG or MetaCyc, so a group may be only a fragment of its pathway.

1. Aminopeptidase (pro-gly)
   H2O + L-Prolinylglycine -> Glycine + L-Proline  (cytosol)
   Genes: MHJ_RS02470 [WP_044284676_1]

2. Arginine decarboxylase, EC 4.1.1.19
   L-Arginine + H+ -> Agmatine + CO2  (cytosol)

3. Agmatinase, EC 3.5.3.11
   Agmatine + H2O -> Putrescine + Urea  (cytosol)

4. Succinate-semialdehyde dehydrogenase (NADP), EC 1.2.1.79
   H2O + Nicotinamide adenine dinucleotide phosphate + Succinic semialdehyde -> 2 H+ + Nicotinamide adenine dinucleotide phosphate - reduced + Succinate  (cytosol)